Organism: Bos taurus
Category: Metabolite Pathway / Metabolic
Propagated by homology from SMP0037250

Description
A triglyceride (TG, triacylglycerol, TAG, or triacylglyceride) is an ester derived from glycerol and three fatty acids. Triglycerides are the main constituents of body fat in humans and other animals, as well as vegetable fat. They are also present in the blood to enable the bidirectional transference of adipose fat and blood glucose from the liver, and are a major component of human skin oils (Wikipedia). De novo biosynthesis of triglycerides is also known as the phosphatidic acid pathway, and it is mainly associated with the liver and adipose tissue. All membrane-localized enzymes are coloured dark green in the image. First, dihydroxyacetone phosphate (or glycerone phosphate) from glycolysis is used by the cytosolic enzyme glycerol-3-phosphate dehydrogenase [NAD(+)] to synthesize sn-glycerol 3-phosphate. Second, the mitochondrial outer membrane enzyme glycerol-3-phosphate acyltransferase esterifies an acyl-group to the sn-1 position of sn-glycerol 3-phosphate to form 1-acyl-sn-glycerol 3-phosphate (lysophosphatidic acid or LPA). The next three steps are localized to the endoplasmic reticulum membrane. The enzyme 1-acyl-sn-glycerol-3-phosphate acyltransferase converts LPA into phosphatidic acid (1,2-diacyl-sn-glycerol 3-phosphate) by esterifying an acyl-group to the sn-2 position of the glycerol backbone. Next, magnesium-dependent phosphatidate phosphatase catalyzes the conversion of phosphatidic acid into diacylglycerol. Last, the enzyme diacylglycerol O-acyltransferase synthesizes triacylglycerol from diacylglycerol and a fatty acyl-CoA.

Reactions
1. NADH + Dihydroxyacetone phosphate + Hydrogen Ion => NAD + Glycerol 3-phosphate; enzyme: Glycerol-3-phosphate dehydrogenase [NAD(+)], cytoplasmic (GPD1)
2. Octanoyl-CoA + Glycerol 3-phosphate => Coenzyme A + LPA(8:0/0:0); enzyme: Dihydroxyacetone phosphate acyltransferase (GNPAT)
3. Transport: LPA(8:0/0:0) [Mitochondrial Outer Membrane] => LPA(8:0/0:0) [Endoplasmic Reticulum Membrane]
4. LPA(8:0/0:0) + Palmityl-CoA => Coenzyme A + PA(8:0/16:0); enzyme: 1-acyl-sn-glycerol-3-phosphate acyltransferase alpha (AGPAT1)
5. Water + PA(8:0/16:0) => DG(8:0/16:0/0:0) + Phosphate; enzyme: Lipin 1 (LPIN1)
6. Isoheneicosanoyl-CoA + DG(8:0/16:0/0:0) => Coenzyme A + TG(8:0/16:0/i-21:0); enzyme: Diacylglycerol O-acyltransferase 1 (DGAT1)

Linked pathways
Glycolysis via Dihydroxyacetone phosphate

Proteins
Glycerol-3-phosphate dehydrogenase [NAD(+)], cytoplasmic (GPD1, Q5EA88); Dihydroxyacetone phosphate acyltransferase (GNPAT, A4IF87); Lipin 1 (LPIN1, E1BPE8); Diacylglycerol O-acyltransferase 1 (DGAT1, Q8MK44); 1-acyl-sn-glycerol-3-phosphate acyltransferase alpha (AGPAT1, Q95JH2)

Metabolites
Coenzyme A; DG(8:0/16:0/0:0); Dihydroxyacetone phosphate; Glycerol 3-phosphate; Hydrogen Ion; Isoheneicosanoyl-CoA; LPA(8:0/0:0); NAD; NADH; Octanoyl-CoA; PA(8:0/16:0); Palmityl-CoA; Phosphate; TG(8:0/16:0/i-21:0); Water

References
PMID 8944226, PMID 16305752, PMID 11860120, PMID 19393038, PMID 11827942, PMID 12077321

Pathway: De Novo Triacylglycerol Biosynthesis TG(8:0/16:0/i-21:0) (SMP0110148, PW111191)